# Cyanoamino acid metabolism - Staphylococcus aureus subsp. aureus TW20 (MRSA)
KEGG pathway suw00460
Organism: Staphylococcus aureus subsp. aureus TW20 (MRSA) (Prokaryotes > Bacteria > Bacilli > Staphylococcus)
Derived from the reference map by orthology, which does not show that the pathway is active here.
Class: Metabolism > Metabolism of other amino acids

Reactions:
- L-Asparagine => L-Aspartate. L-Asparagine + H2O <=> L-Aspartate + Ammonia (R00485, EC 3.5.1.1). Catalysed by L-asparaginase: SATW20_14760.
- 3-Cyano-L-alanine => gamma-Glutamyl-beta-cyanoalanine. 3-Cyano-L-alanine + L-Glutamate <=> gamma-Glutamyl-beta-cyanoalanine + H2O (R03970, EC 2.3.2.2). Catalysed by gamma-glutamyltranspeptidase / glutathione hydrolase: SATW20_02110.
- 3-Aminopropiononitrile => gamma-Glutamyl-beta-aminopropiononitrile. 3-Aminopropiononitrile + L-Glutamate <=> gamma-Glutamyl-beta-aminopropiononitrile + H2O (R03971, EC 2.3.2.2). Catalysed by gamma-glutamyltranspeptidase / glutathione hydrolase: SATW20_02110.
- Glycine <=> L-Serine. 5,10-Methylenetetrahydrofolate + Glycine + H2O <=> Tetrahydrofolate + L-Serine (R00945, EC 2.1.2.1). Catalysed by glycine hydroxymethyltransferase: glyA (SATW20_22510).
